Geobacillus kaustophilus HTA426 SEED model (ModelSEED/ProjectNotebooks): Acetyl-CoA fermentation to Butyrate
Organism: Geobacillus kaustophilus HTA426
3 reactions and 3 genes.

reaction | equation | compartment | EC | gene rule | PMID
(S)-3-Hydroxybutanoyl-CoA:NAD+ oxidoreductase | NAD + (S)-3-Hydroxybutyryl-CoA ⇌ NADH + H+ + Acetoacetyl-CoA | cytosol | 1.1.1.35 | peg.3445 | -
Butanoyl-CoA:orthophosphate butanoyltransferase | Phosphate + H+ + Butyryl-CoA ⇌ CoA + Butanoylphosphate | cytosol | 2.3.1.19 | peg.996 | -
ATP:butyrate 1-phosphotransferase | ATP + H+ + Butyrate ⇌ ADP + Butanoylphosphate | cytosol | 2.7.2.7 | peg.1254 | -